Cyanoamino acid metabolism in Pseudomonas syringae pv. tomato (strain DC3000)
Subsystem of Path2Models BMID000000140383, a genome-scale metabolic model of Pseudomonas syringae pv. tomato (strain DC3000). It holds 11 reactions and 10 genes.
The model assigns no subsystems; reactions are grouped by the KEGG pathway of their KEGG reaction, so a group may be only a fragment of its pathway. Arrows are two-way because the pipeline did not curate directions.

reaction | equation | compartment | EC | gene rule | PMID
MNXR2619_i: 5,10-Methylenetetrahydrofolate:glycine hydroxymethyltransferase | (6R)-5,10-methylenetetrahydrofolate + H2O + glycine ⇌ L-serine + (6S)-5,6,7,8-tetrahydrofolate | intracellular | 2.1.2.1 | glyA or glyA or glyA or gcvT or gcvT | -
MNXR41383_i: (5-Glutamyl)-peptide:amino-acid 5-glutamyltransferase | H2O + gamma-Glutamyl-beta-cyanoalanine ⇌ H(+) + 3-cyano-L-alaninate + L-glutamate | intracellular | 2.3.2.2 | ggt | -
MNXR59575_i: gamma-Glutamyl-beta-aminopropiononitrile amidohydrolase | H2O + gamma-glutamyl-beta-aminopropiononitrile ⇌ β-aminopropionitrile + L-glutamate | intracellular | 2.3.2.2 | ggt | -
MNXR22682_i: RXN-5341.c | H2O + linamarin ⇌ beta-D-glucose + 2-hydroxy-2-methylpropanenitrile | intracellular | 3.2.1.21 | PSPTO_RS16375 or PSPTO_RS17160 or bglX | -
MNXR23958_i: RXN-9674.c | beta-D-glucose + (2R)-2-hydroxy-2-methylbutanenitrile ⇌ lotaustralin + H2O | intracellular | 3.2.1.21 | PSPTO_RS16375 or PSPTO_RS17160 or bglX | -
MNXR12066_i: RXN-9588.c | H2O + dhurrin ⇌ beta-D-glucose + (S)-4-hydroxymandelonitrile | intracellular | 3.2.1.-, 3.2.1.21 | PSPTO_RS16375 or PSPTO_RS17160 or bglX | -
MNXR8496_i: amygdalin beta-glucosidase | H2O + (R)-amygdalin ⇌ (R)-prunasin + D-glucopyranose | intracellular | 3.2.1.117, 3.2.1.21 | PSPTO_RS16375 or PSPTO_RS17160 or bglX | -
MNXR8497_i: (R)-Prunasin beta-D-glucohydrolase | H2O + (R)-prunasin ⇌ mandelonitrile + D-glucopyranose | intracellular | 3.2.1.118, 3.2.1.21 | PSPTO_RS16375 or PSPTO_RS17160 or bglX | -
MNXR2273_i: Formamide amidohydrolase | formamide + H2O ⇌ NH4(+) + formate | intracellular | 3.5.1.49 | PSPTO_RS07135 or fmdA | -
MNXR842_i: L-Asparagine amidohydrolase | NH4(+) + L-aspartate(1-) ⇌ L-asparagine zwitterion + H2O | intracellular | 3.5.1.1, 3.5.1.38, 3.5.5.4 | PSPTO_RS28505 or PSPTO_RS08520 | -
MNXR844_i: L-aspartate:ammonia ligase (AMP-forming) | H(+) + diphosphate(3-) + AMP + L-asparagine zwitterion ⇌ NH4(+) + ATP + L-aspartate(1-) | intracellular | 6.3.1.1, 6.3.5.4 | PSPTO_RS08520 or PSPTO_RS28505 | -